One subsystem of 1502.338 (emmamglass/PATHGENN), a genome-scale metabolic model of Clostridium perfringens: 13 reactions and 17 genes.
The model file names no subsystems; reactions are grouped by the subsystem or pathway that their identifiers have in BiGG, VMH, KEGG or MetaCyc, so a group may be only a fragment of its pathway.
The model names genes by KEGG entries, such as nbg:DV706_10725. These are probably homologs, not this organism's own genes.

1. R09800, EC 3.5.4.44
   Ectoine + H2O <-> (2S)-2-acetamido-4-aminobutanoate  (cytosol)
   Genes: nbg:DV706_10725 or bfd:NCTC4823_03387 or bfd:NCTC4823_03395

2. Glycine Transaminase, EC 2.6.1.4, 2.6.1.44
   Glyoxalate + L-Glutamate <-> 2-Oxoglutarate + Glycine  (cytosol)
   Genes: pcl:Pcal_1612

3. Serine--Glyoxylate Aminotransferase, EC 2.6.1.45
   Glyoxalate + L-Serine <-> Hydroxypyruvate + Glycine  (cytosol)
   Genes: pcl:Pcal_1612

4. Arginine-Glycine Transamidinase, EC 2.1.4.1
   Glycine + L-Arginine <-> Ornithine + Glycocyamine  (cytosol)
   Genes: lme:LEUM_0821

5. 5,10-Methylenetetrahydrofolate:glycine hydroxymethyltransferase, EC 2.1.2.1
   L-Serine + Tetrahydrofolate <-> H2O + Glycine + 5-10-Methylenetetrahydrofolate  (cytosol)
   Genes: cpf:CPF_2184

6. Serine--Pyruvate Aminotransferase, EC 2.6.1.51
   Pyruvate + L-Serine <-> L-Alanine + Hydroxypyruvate  (cytosol)
   Genes: pcl:Pcal_1612

7. L-O-Phosphoserine phosphohydrolase, EC 3.1.3.3
   phosphoserine + H2O -> Phosphate + L-Serine  (cytosol)
   Genes: bwd:CT694_11075

8. L-Serine Ammonia-Lyase, EC 4.2.1.13, 4.3.1.17, 4.3.1.19
   L-Serine -> Pyruvate + NH3  (cytosol)
   Genes: cpe:CPE0988 or cpe:CPE2624 or cpe:CPE2623 or cpf:CPF_1246 or cpf:CPF_1368

9. Cdp-Diacylglycerol:L-Serine 3-Phosphatidyltransferase, EC 2.7.8.8
   L-Serine + CDP-diacylglycerol <-> ps_BS + CMP + H+  (cytosol)
   Genes: cpe:CPE1329

10. SARCOX-RXN, EC 1.5.3.1
   Sarcosine + H2O + O2 -> Formaldehyde + H2O2 + Glycine  (cytosol)
   Genes: ctc:CTC_02435

11. Aspartate Kinase, EC 2.7.2.4
   ATP + L-Aspartate <-> ADP + 4-Phospho-L-aspartate  (cytosol)
   Genes: cpe:CPE1678

12. Aspartate-Semialdehyde Dehydrogenase, EC 1.2.1.11
   4-Phospho-L-aspartate + NADPH + H+ <-> L-Aspartate4-semialdehyde + NADP + Phosphate  (cytosol)
   Genes: kci:CKCE_0405 or cpf:CPF_2160

13. L-serine dehydratase, EC 4.3.1.19
   L-Threonine -> NH3 + 2-Oxobutyrate  (cytosol)
   Genes: cpf:CPF_1368

Genes: cpe:CPE0988, cpe:CPE2624, cpe:CPE2623, cpf:CPF_1246, cpf:CPF_1368, cpe:CPE1329, nbg:DV706_10725, bfd:NCTC4823_03387, bfd:NCTC4823_03395, pcl:Pcal_1612, lme:LEUM_0821, bwd:CT694_11075, ctc:CTC_02435, kci:CKCE_0405, cpf:CPF_2160, cpe:CPE1678, cpf:CPF_2184

Subsystem: Glycine, serine and threonine metabolism